KBase model GCF_001442785.1: Folate biosynthesis
Organism: Lysobacter capsici
13 reactions and 16 genes.
The model file names no subsystems; reactions are grouped by the subsystem or pathway that their identifiers have in BiGG, VMH, KEGG or MetaCyc, so a group may be only a fragment of its pathway.

1. chorismate:L-glutamine aminotransferase, EC 2.6.1.85
   L-Glutamine + Chorismate <-> L-Glutamate + ADC  (cytosol)
   Genes: LC55x_RS19685 or LC55x_RS19685 or LC55x_RS25405

2. 7,8-dihydropteroate:L-glutamate ligase (ADP-forming), EC 6.3.2.12, 6.3.2.17
   ATP + L-Glutamate + Dihydropteroate -> ADP + Phosphate + H+ + Dihydrofolate  (cytosol)
   Genes: LC55x_RS17165

3. Tetrahydrofolate:L-glutamate gamma-ligase (ADP-forming), EC 6.3.2.17
   ATP + L-Glutamate + Tetrahydrofolate -> ADP + Phosphate + H+ + THF-L-glutamate  (cytosol)
   Genes: LC55x_RS17165

4. 4-amino-4-deoxychorismate pyruvate-lyase, EC 4.1.3.38
   ADC -> Pyruvate + H+ + ABEE  (cytosol)
   Genes: LC55x_RS15385

5. 2-amino-4-hydroxy-6-hydroxymethyl-7,8-dihydropteridine-diphosphate:4-aminobenzoate 2-amino-4-hydroxydihydropteridine-6-methenyltransferase, EC 2.5.1.15
   ABEE + 2-Amino-4-hydroxy-6-hydroxymethyl-7-8-dihydropteridinediphosphate -> PPi + H+ + Dihydropteroate  (cytosol)
   Genes: LC55x_RS16380

6. 2-amino-4-hydroxy-6-hydroxymethyl-7,8-dihydropteridine:4-aminobenzoate 2-amino-4-hydroxydihydropteridine-6-methenyltransferase, EC 2.5.1.15
   ABEE + 6-hydroxymethyl dihydropterin <-> H2O + Dihydropteroate  (cytosol)
   Genes: LC55x_RS16380

7. GTP 8,9-hydrolase, EC 3.5.4.16
   H2O + GTP -> Formamidopyrimidine nucleoside triphosphate  (cytosol)
   Genes: LC55x_RS23475 or LC55x_RS14855

8. formamidopyrimidine nucleoside triphosphate amidohydrolase, EC 3.5.4.16
   H2O + Formamidopyrimidine nucleoside triphosphate <-> Formate + H+ + 2,5-Diaminopyrimidine nucleoside triphosphate  (cytosol)
   Genes: LC55x_RS23475 or LC55x_RS14855

9. 2,5-Diaminopyrimidine nucleoside triphosphate mutase, EC 3.5.4.16
   2,5-Diaminopyrimidine nucleoside triphosphate <-> 2,5-Diamino-6-(5'-triphosphoryl-3',4'-trihydroxy-2'-oxopentyl)- amino-4-oxopyrimidine  (cytosol)
   Genes: LC55x_RS23475 or LC55x_RS14855

10. 2-Amino-4-hydroxy-6-(erythro-1,2,3-trihydroxypropyl) dihydropteridine triphosphate hydrolase, EC 3.5.4.16
   2,5-Diamino-6-(5'-triphosphoryl-3',4'-trihydroxy-2'-oxopentyl)- amino-4-oxopyrimidine -> H2O + 7,8-Dihydroneopterin 3'-triphosphate  (cytosol)
   Genes: LC55x_RS23475 or LC55x_RS14855

11. 2-Amino-4-hydroxy-6-(erythro-1,2,3-trihydroxypropyl) dihydropteridine triphosphate phosphohydrolase (alkaline optimum), EC 3.1.3.1
   3 H2O + 7,8-Dihydroneopterin 3'-triphosphate -> 3 Phosphate + 3 H+ + Dihydroneopterin  (cytosol)
   Genes: LC55x_RS04550 and LC55x_RS04245 and LC55x_RS15460 and LC55x_RS19960 and LC55x_RS04240 and LC55x_RS16670 and LC55x_RS13265

12. 2-amino-4-hydroxy-6-(D-erythro-1,2,3-trihydroxypropyl)-7,8-dihydropteridine glycolaldehyde-lyase, EC 4.1.2.25
   Dihydroneopterin <-> Glycolaldehyde + 6-hydroxymethyl dihydropterin  (cytosol)
   Genes: LC55x_RS02235

13. ATP:2-amino-4-hydroxy-6-hydroxymethyl-7,8-dihydropteridine 6'-pyrophosphotransferase, EC 2.7.6.3
   ATP + 6-hydroxymethyl dihydropterin <-> AMP + H+ + 2-Amino-4-hydroxy-6-hydroxymethyl-7-8-dihydropteridinediphosphate  (cytosol)
   Genes: LC55x_RS09150

Genes: LC55x_RS16380, LC55x_RS02235, LC55x_RS23475, LC55x_RS14855, LC55x_RS09150, LC55x_RS04550, LC55x_RS04245, LC55x_RS15460, LC55x_RS19960, LC55x_RS04240, LC55x_RS16670, LC55x_RS13265, LC55x_RS15385, LC55x_RS19685, LC55x_RS25405, LC55x_RS17165